A KEGG organism pathway
Organism: Yersinia pestis Harbin 35 (biovar Medievalis) (Prokaryotes > Bacteria > Enterobacteria > Yersinia)
The steps and any description are KEGG's general ones. This genome's genes are matched to them by orthology.

## Interactions and regulation (reference wiring, genes placed by orthology)
* Key: -> activation, -| inhibition, => induced expression, =| repressed expression, --- binding, -+- dissociation, ..> indirect effect, -/- lost interaction, ... state change.
* Sulfate/Thiosulfate is linked to the complex of cysA + cysW + YPC_1365 [cysU] + YPC_1364 [cysP] (relation type not given)
* Orthophosphate is linked to the complex of pstB/YPC_1289 [pstB] + pstA + pstC + pstS/phosphate transporter subunit (relation type not given)
* L-Lysine/L-Arginine/L-Ornithine is linked to the complex of hisQ + hisM + hisP (relation type not given)
* L-Glutamine is linked to the complex of glnQ + glnP + glnH (relation type not given)
* Orthophosphoric monoester is linked to the complex of YPC_3030 [phnC] + YPC_3026 [phnE]/YPC_3028 [phnE] + YPC_3029 [phnD] (relation type not given)
* L-Histidine is linked to the complex of hisP + hisQ + hisM + hisJ (relation type not given)
* Taurine is linked to the complex of tauB + tauC + tauA (relation type not given)
* Alkanesulfonate is linked to the complex of ssuB + ssuC + ssuA (relation type not given)
* L-Arginine is linked to the complex of artP + artQ + artM + artI + YPC_2849 [artJ] (relation type not given)
* L-Glutamate/L-Aspartate is linked to the complex of gltL + gltJ + gltK + gltI (relation type not given)
* Thiamine is linked to the complex of thiQ + thiP + tbpA (relation type not given)
* Fe3+ is linked to the complex of yfuC/YPC_1325 [afuC] + YPC_1324 [afuB]/YPC_1437 [afuB]/YPC_1438 [afuB] + yfuA/YPC_1323 [afuA] (relation type not given)
* Molybdate is linked to the complex of modF + modC + modB + modA/YPC_0242 [modA] (relation type not given)
* L-Cystine is linked to the complex of yecC + yecS + fliY (relation type not given)
* Lipoprotein is linked to the complex of lolD + lolC/lolE (relation type not given)
* Putrescine is linked to the complex of potI + potG + potF + potH (relation type not given)
* Lipopolysaccharide is linked to YPC_4295 [lptB] (relation type not given)
* Heme is linked to the complex of ccmA + ccmB + ccmC (relation type not given)
* Maltose/Maltodextrin is linked to the complex of malK group (malK, mtlK, ganK, YPC_2359 [malK], YPC_2360 [malK], YPC_3970 [msmX], YPC_3808 [msmX]) + malG + malF + malE (relation type not given)
* Betaine/Choline/L-Proline is linked to the complex of proV + proW + proX (relation type not given)
* Betaine/Choline/L-Proline is linked to the complex of YPC_3013 [opuA] + YPC_3012 [opuBD]/YPC_3014 [opuBD] + YPC_3016 [opuC]/YPC_3015 [opuC] (relation type not given)
* Galactose oligosaccharide/Cyclomaltodextrin/Maltodextrin is linked to the complex of malK group + ganG + ganF + ganE (relation type not given)
* L-Valine/L-Leucine/L-Isoleucine is linked to the complex of livF + livG + livM + livH + livK (relation type not given)
* Melibiose/Raffinose/Isomaltotriose is linked to YPC_3970 [msmX]/YPC_3808 [msmX] (relation type not given)
* Mannitol/D-Sorbitol is linked to malK group (relation type not given)
* D-Methionine is linked to the complex of metN/YPC_2872 [metN] + metI/YPC_2871 [metI] + YPC_1111 [metQ]/YPC_2873 [metQ] (relation type not given)
* Urea is linked to the complex of YPC_3020 [urtE]/YPC_1211 [urtE] + YPC_3021 [urtD] + YPC_3023 [urtB] + YPC_3024 [urtA] (relation type not given)
* Sucrose/Maltose/alpha,alpha-Trehalose is linked to YPC_3970 [msmX]/YPC_3808 [msmX] (relation type not given)
* Pectate/D-Galacturonate is linked to the complex of YPC_2096 [togA] + YPC_2097 [togB] (relation type not given)
* Oligopeptide is linked to the complex of oppF + oppD + oppC + oppB + mppA/oppA (relation type not given)
* Dipeptide/Heme/5-Aminolevulinate is linked to the complex of dppF + dppD + dppC + dppB + dppA (relation type not given)
* alpha,alpha-Trehalose/Maltose is linked to mtlK group (malK, mtlK, ganK, YPC_2359 [malK], YPC_2360 [malK]) (relation type not given)
* Cellobiose is linked to YPC_3970 [msmX]/YPC_3808 [msmX] (relation type not given)
* alpha-1,5-L-Arabinobiose/alpha-1,5-L-Arabinotriose/alpha-1,5-L-Arabinotetraose is linked to YPC_3970 [msmX]/YPC_3808 [msmX] (relation type not given)
* Chitobiose is linked to YPC_3970 [msmX]/YPC_3808 [msmX] (relation type not given)
* Phospholipid is linked to the complex of yrbF + yrbE + yrbC + yrbD + yrbB (relation type not given)
* Vitamin B12 is linked to the complex of btuD + btuC + btuF (relation type not given)
* Coelichelin/Fe-enterobactin is linked to the complex of YPC_3873 [fepB]/YPC_2615 [fagD] + YPC_2619 [fepC] + YPC_2618 [fepG] (relation type not given)
* Fe(III)hydroxamate is linked to the complex of fhuD + fhuB + fhuC (relation type not given)
* D-Glucose/D-Mannose is linked to YPC_3970 [msmX]/YPC_3808 [msmX] (relation type not given)
* Zinc cation is linked to the complex of znuC + znuB + znuA (relation type not given)
* Fe2+/Manganese is linked to the complex of yfeB + yfeA (relation type not given)
* L-Arabinose is linked to the complex of araG + araH + araF (relation type not given)
* Methyl beta-D-galactoside is linked to the complex of mglA + mglC + mglB (relation type not given)
* D-Xylose is linked to the complex of YPC_4549 [xylG] + YPC_4548 [xylH] + YPC_4550 [xylF] (relation type not given)
* AI-2/D-Ribose/D-Xylose is linked to the complex of YPC_4469 [rbsA]/YPC_0841 [rbsA]/YPC_1625 [rbsA] + YPC_4468 [rbsC]/YPC_0842 [rbsC]/YPC_1626 [rbsC] + rbsB/YPC_4467 [rbsB]/YPC_0840 [rbsB] (relation type not given)
* D-Galactofuranose is linked to the complex of YPC_0315 [ytfQ] + YPC_0316 [ytfR] (relation type not given)
* Erythritol is linked to the complex of YPC_3632 [eryE] + YPC_3631 [eryF] + YPC_3634 [eryG] (relation type not given)
* Xylitol is linked to the complex of YPC_0955 [xltA] + YPC_0954 [xltB] + YPC_0953 [xltC] (relation type not given)
* AI-2 is linked to the complex of YPC_4190 [lsrA] + YPC_4191 [lsrC] + YPC_4194 [lsrB] (relation type not given)
* sn-Glycerol 3-phosphate is linked to the complex of ugpC + ugpE + ugpA + ugpB (relation type not given)
* myo-Inositol is linked to the complex of YPC_3295 [iatA] + YPC_3294 [iatP] + YPC_3296 [ibpA] (relation type not given)

## Genes
* YPC_1364: Sulfate and thiosulfate binding protein cysP [K02048]
* sbp (YPC_0241): sulfate transporter subunit; periplasmic-binding component of ABC superfamily [K23163]
* YPC_1365: sulfate transport system permease protein CysT [K02046]
* cysW (YPC_1366): sulfate transport system permease protein CysW [K02047]
* cysA (YPC_1367): sulfate/thiosulfate transporter subunit; ATP-binding component of ABC superfamily [K02045; EC 7.3.2.3]
* tauA (YPC_0119): putative taurine-binding periplasmic protein precursor [K15551]
* tauC (YPC_0121): putative taurine transport system permease protein [K15552]
* tauB (YPC_0120): putative taurine transport ATP-binding protein [K10831; EC 7.6.2.7]
* ssuA (YPC_4390): putative aliphatic sulfonates binding protein [K15553]
* ssuC (YPC_4388): putative aliphatic sulfonates transport permease protein [K15554]
* ssuB (YPC_4387): putative aliphatic sulfonates transport ATP-binding protein [K15555; EC 7.6.2.14]
* modA (YPC_1201): molybdate transporter subunit; periplasmic-binding component of ABC superfamily [K02020]
* YPC_0242: Hypothetical ABC transport system, periplasmiccomponent [K02020]
* modB (YPC_1202): molybdate transporter subunit; membrane component of ABC superfamily [K02018]
* modC (YPC_1203): molybdate transporter subunit; ATP-binding component of ABC superfamily [K02017; EC 7.3.2.5]
* modF (YPC_1197): ATP-binding component of molybdate ABC transporter [K05776]
* YPC_1323: putative exported protein [K02012]
* yfuA (YPC_1439): iron(III)-binding periplasmic protein [K02012]
* YPC_1324: putative binding protein-dependent transport system, inner-membrane component [K02011]
* YPC_1437: Ferric iron ABC transporter, permease protein [K02011]
* YPC_1438: Ferric iron ABC transporter, permease protein [K02011]
* YPC_1325: putative ABC-transporter, ATP-binding protein [K02010; EC 7.2.2.7]
* yfuC (YPC_1436): iron(III)-transport ATP-binding protein [K02010; EC 7.2.2.7]
* tbpA (YPC_4036): periplasmic-binding component of thiamin ABC transporter [K02064]
* thiP (YPC_4035): membrane component of thiamin ABC transporter [K02063]
* thiQ (YPC_4034): ATP-binding component of thiamin ABC transporter [K02062; EC 7.6.2.15]
* potF (YPC_2855): putrescine transporter subunit: periplasmic-binding component of ABC superfamily [K11073]
* potI (YPC_2852): putrescine transporter subunit: membrane component of ABC superfamily [K11074]
* potH (YPC_2853): putrescine transporter subunit: membrane component of ABC superfamily [K11075]
* potG (YPC_2854): putrescine transporter subunit: ATP-binding component of ABC superfamily [K11076; EC 7.6.2.16]
* proX (YPC_3215): glycine betaine transporter subunit; periplasmic-binding component of ABC superfamily [K02002]
* proW (YPC_3214): glycine betaine transporter subunit; membrane component of ABC superfamily [K02001]
* proV (YPC_3213): glycine betaine/L-proline transport ATP-binding protein [K02000; EC 7.6.2.9]
* YPC_3016: Glycine betaine-binding protein [K05845]
* YPC_3015: Glycine betaine-binding protein [K05845]
* YPC_3012: putative ABC transport integral membrane subunit [K05846]
* YPC_3014: putative ABC transport integral membrane subunit [K05846]
* YPC_3013: putative ABC transport ATP-binding subunit [K05847; EC 7.6.2.9]
* malE (YPC_0037): maltose-binding periplasmic protein precursor [K10108]
* malF (YPC_0036): maltose transport system permease protein MalF [K10109]
* malG (YPC_0035): maltose transport system permease protein MalG [K10110]
* malK (YPC_0039): maltose/maltodextrin transport ATP-binding protein [K10111; EC 7.5.2.-]
* mtlK (YPC_1648): putative mannitol transport ATP-binding protein [K10111; EC 7.5.2.-]
* ganK (YPC_0956): ATP-binding component of an ABC superfamily oligogalactan transporter [K10111; EC 7.5.2.-]
* YPC_2359: maltose/maltodextrin transporter ATP-binding protein [K10111; EC 7.5.2.-]
* YPC_2360: putative binding-protein-dependent transport system, ATP-binding component [K10111; EC 7.5.2.-]
* YPC_3970: putative transporter ATP-binding protein [K10112; EC 7.5.2.-]
* YPC_3808: putative sugar ABC transporter, ATP-binding protein [K10112; EC 7.5.2.-]
* ganE (YPC_0957): periplasmic-binding component of an ABC superfamily oligogalactan transporter [K15770]
* ganF (YPC_0958): membrane component of an ABC superfamily oligogalactan transporter [K15771]
* ganG (YPC_0959): membrane component of an ABC superfamily oligogalactan transporter [K15772]
* YPC_2097: putative sugar-binding protein [K10192]
* YPC_2096: putative sugar ABC transporter [K10195]
* yrbC (YPC_4286): putative ABC-type organic solvent transporter [K07323]
* yrbD (YPC_4287): putative ABC-type organic solvent transporter [K02067]
* yrbE (YPC_4288): putative toluene transporter subunit: membrane component of ABC superfamily [K02066]
* yrbB (YPC_4285): hypothetical protein [K07122]
* yrbF (YPC_4289): putative toluene transporter subunit: ATP-binding component of ABC superfamily [K02065]
* YPC_4467: sugar-binding transport protein [K10439]
* YPC_0840: putative sugar ABC transporter periplasmic binding protein [K10439]
* rbsB (YPC_1624): sugar binding protein precursor [K10439]
* YPC_4468: sugar transport system permease protein [K10440]
* YPC_0842: putative sugar transport system permease protein [K10440]
* YPC_1626: putative sugar transport system, permease protein [K10440]
* YPC_4469: sugar transport ATP-binding protein [K10441; EC 7.5.2.7]
* YPC_0841: putative sugar transport ATP-binding protein [K10441; EC 7.5.2.7]
* YPC_1625: putative sugar transport system, ATP-binding protein [K10441; EC 7.5.2.7]
* rbsD (YPC_0007): D-ribose pyranase [K06726; EC 5.4.99.62]
* araF (YPC_1886): L-arabinose-binding periplasmic protein precursor AraF [K10537]
* araH (YPC_1888): L-arabinose transport system permease protein [K10538]
* araG (YPC_1887): L-arabinose transport ATP-binding protein AraG [K10539; EC 7.5.2.12]
* YPC_0315: putative periplasmic protein precursor [K23508]
* YPC_0316: putative sugar transport system ATP-binding protein [K10820; EC 7.5.2.9]
* mglB (YPC_2646): galactose-binding protein [K10540]
* mglC (YPC_2644): galactoside permease [K10541]
* mglA (YPC_2645): galactoside transport ATP-binding protein [K10542; EC 7.5.2.11]
* YPC_4550: sugar-binding periplasmic protein [K10543]
* YPC_4548: sugar transport system permease protein [K10544]
* YPC_4549: sugar transport ATP-binding protein [K10545; EC 7.5.2.10]
* YPC_3634: putative sugar ABC transporter, periplasmic protein [K17202]
* YPC_3631: putative sugar ABC transporter, permease protein [K17203]
* YPC_3632: putative sugar ABC transporter, ATP-binding protein [K17204]
* YPC_0953: sugar-binding periplasmic protein [K17205]
* YPC_0954: sugar transport system permease [K17206]
* YPC_0955: sugar transport ATP-binding protein [K17207]
* YPC_3296: putative sugar-binding periplasmic protein [K17208]
* YPC_3294: sugar transport system permease protein [K17209]
* YPC_3295: sugar transport ATP-binding protein [K17210]
* ugpB (YPC_0443): glycerol-3-phosphate-binding periplasmic protein [K05813]
* ugpA (YPC_0444): glycerol-3-phosphate transporter subunit; membrane component of ABC superfamily [K05814]
* ugpE (YPC_0445): glycerol-3-phosphate transporter subunit; membrane component of ABC superfamily [K05815]
* ugpC (YPC_0446): glycerol-3-phosphate transporter subunit; ATP-binding component of ABC superfamily [K05816; EC 7.6.2.10]
* pstS (YPC_3489): phosphate binding protein [K02040]
* phosphate transporter subunit (YPC_4640): periplasmic-binding component of ABC superfamily [K02040]
* pstC (YPC_4639): phosphate transporter subunit; membrane component of ABC superfamily [K02037]
* pstA (YPC_4638): phosphate transporter subunit; membrane component of ABC superfamily [K02038]
* YPC_1289: putative phosphate transport ATP-binding protein [K02036; EC 7.3.2.1]
* pstB (YPC_4637): phosphate transporter subunit; ATP-binding component of ABC superfamily [K02036; EC 7.3.2.1]
* YPC_3029: putative substrate-binding periplasmic transport protein [K02044]
* YPC_3026: Phosphonate ABC transporter permease protein PhnE1 [K02042]
* YPC_3028: putative ABC transport membrane permease [K02042]
* YPC_3030: putative ABC transport ATP-binding subunit [K02041; EC 7.3.2.2]
* hisM (YPC_1531): histidine/lysine/arginine/ornithine transporter subunit; membrane component of ABC superfamily [K10015]
* hisQ (YPC_1530): histidine/lysine/arginine/ornithine transporter subunit; membrane component of ABC superfamily [K10016]
* hisP (YPC_1532): histidine/lysine/arginine/ornithine transporter subunit; ATP-binding component of ABC superfamily [K10017; EC 7.4.2.1]
* hisJ (YPC_1529): histidine-binding periplasmic protein [K10014]
* glnH (YPC_1611): glutamine transporter subunit; periplasmic binding component of ABC superfamily [K10036]
* glnP (YPC_1610): glutamine transporter subunit; membrane component of ABC superfamily [K10037]
* glnQ (YPC_1609): glutamine transporter subunit; ATP-binding component of ABC superfamily [K10038; EC 7.4.2.1]
* YPC_2849: ABC transporter, periplasmic arginine-bindingprotein artI precursor [K09996]
* artI (YPC_2835): arginine transporter subunit; periplasmic-binding component of ABC superfamily [K09997]
* artM (YPC_2837): arginine transporter subunit; membrane component of ABC superfamily [K09998]
* artQ (YPC_2836): arginine transporter subunit; membrane component of ABC superfamily [K09999]
* artP (YPC_2834): arginine transporter subunit; ATP-binding component of ABC superfamily [K10000; EC 7.4.2.1]
* gltI (YPC_3259): glutamate and aspartate transporter subunit, periplasmic-binding component of ABC superfamily [K10001]
* gltK (YPC_3261): glutamate and aspartate transporter subunit, membrane component of ABC superfamily [K10002]
* gltJ (YPC_3260): glutamate and aspartate transporter subunit, membrane component of ABC superfamily [K10003]
* gltL (YPC_3262): glutamate and aspartate transporter subunit, ATP-binding component of ABC superfamily [K10004; EC 7.4.2.1]
* fliY (YPC_2418): cystine transporter subunit; periplasmic-binding component of ABC superfamily [K02424]
* yecS (YPC_2417): putative transporter subunit: membrane component of ABC superfamily [K10009]
* yecC (YPC_2416): putative transporter subunit: ATP-binding component of ABC superfamily [K10010; EC 7.4.2.1]
* livK (YPC_0430): branched-chain amino acid-binding protein [K01999]
* livH (YPC_0431): leucine/isoleucine/valine transporter subunit; membrane component of ABC superfamily [K01997]
* livM (YPC_0432): leucine/isoleucine/valine transporter subunit; membrane component of ABC superfamily [K01998]
* livG (YPC_0433): leucine/isoleucine/valine transporter subunit; ATP-binding component of ABC superfamily [K01995]
* livF (YPC_0434): leucine/isoleucine/valine transporter subunit; ATP-binding component of ABC superfamily [K01996]
* YPC_1111: putative lipoprotein [K02073]
* YPC_2873: putative exported protein [K02073]
* metI (YPC_1112): membrane component of DL-methionine uptake transporter (MUT) [K02072]
* YPC_2871: putative ABC transport integral membrane subunit [K02072]
* metN (YPC_1113): ATP-binding component of DL-methionine uptake transporter (MUT) [K02071]
* YPC_2872: putative ABC transport ATP-binding subunit [K02071]
* YPC_3024: putative substrate-binding periplasmic transport protein [K11959]
* YPC_3023: putative Branched-chain amino acid transport system, permease component [K11960]
* YPC_3021: putative ABC transport ATP-binding subunit [K11962]
* YPC_3020: putative ABC transport ATP-binding subunit [K11963]
* YPC_1211: putative amino acid transporter [K11963]
* mppA (YPC_1969): putative periplasmic murein peptide-binding protein [K15580]
* oppA (YPC_1804): periplasmic oligopeptide-binding protein precursor [K15580]
* oppB (YPC_1805): oligopeptide transporter subunit; membrane component of ABC superfamily [K15581]
* oppC (YPC_1806): oligopeptide transport system permease protein [K15582]
* oppD (YPC_1807): oligopeptide transporter subunit; ATP-binding component of ABC superfamily [K15583]
* oppF (YPC_1808): ATP-binding subunit of oligopeptide ABC transporter [K10823]
* dppA (YPC_4513): periplasmic dipeptide transport protein [K12368]
* dppB (YPC_4512): dipeptide transporter; membrane component of ABC superfamily [K12369]
* dppC (YPC_4510): dipeptide transporter; membrane component of ABC superfamily [K12370]
* dppD (YPC_4509): dipeptide transporter; ATP-binding component of ABC superfamily [K12371]
* dppF (YPC_4508): dipeptide transporter; ATP-binding component of ABC superfamily [K12372]
* sapA (YPC_1987): peptide transport periplasmic protein precursor [K19226]
* sapB (YPC_1988): putative antimicrobial peptide transporter subunit; membrane component of ABC superfamily [K19227]
* sapC (YPC_1989): putative antimicrobial peptide transporter subunit; membrane component of ABC superfamily [K19228]
* yejA (YPC_2925): putative oligopeptide transporter subunit; periplasmic-binding component of ABC superfamily [K13893]
* yejB (YPC_2926): putative oligopeptide transporter subunit; membrane component of ABC superfamily [K13894]
* yejE (YPC_2927): putative oligopeptide transporter subunit; membrane component of ABC superfamily [K13895]
* YPC_2928: putative ABC transporter ATP-binding protein [K13896]
* YPC_3873: periplasmic binding protein [K23185]
* YPC_2615: putative iron-siderophore transport system, periplasmic binding protein [K25286]
* YPC_2618: putative iron-siderophore transport system, membrane permease component [K23187]
* YPC_2619: putative iron-siderophore transport system, ATP-binding component [K23188; EC 7.2.2.17, 7.2.2.-]
* fhuD (YPC_3720): iron-hydroxamate transporter subunit; periplasmic-binding component of ABC superfamily [K23227]
* fhuB (YPC_3719): membrane component of ABC superfamily iron-hydroxamate transporter [K23228]
* fhuC (YPC_3721): ATP-binding component of iron-hydroxamate transporter [K10829; EC 7.2.2.16]
* btuF (YPC_3711): Vitamin B12 ABC transporter, B12-bindingcomponent BtuF [K06858]
* btuC (YPC_2060): vitamin B12 transporter subunit: membrane component of ABC superfamily [K06073]
* btuD (YPC_2058): vitamin B12 transporter subunit : ATP-binding component of ABC superfamily [K06074; EC 7.6.2.8]
* znuA (YPC_2254): High-affinity zinc uptake system periplasmic protein [K09815]
* znuB (YPC_2256): High-affinity zinc uptake system membrane protein [K09816]
* znuC (YPC_2255): High-affinity zinc uptake system ATP-binding protein [K09817; EC 7.2.2.20]
* yfeA (YPC_2080): periplasmic-binding protein [K11604]
* yfeB (YPC_2081): ATP-binding transport protein [K11607]
* YPC_4194: putative periplasmic solute-binding protein [K10555]
* YPC_4191: putative ABC transporter permease protein [K10556]
* YPC_4190: ribose ABC transporter, ATP-binding protein [K10558]
* lolC (YPC_1726): outer membrane-specific lipoprotein transporter subunit; membrane component of ABC superfamily [K09808]
* lolE (YPC_1728): outer membrane-specific lipoprotein transporter subunit; membrane component of ABC superfamily [K09808]
* lolD (YPC_1727): outer membrane-specific lipoprotein transporter subunit; ATP-binding component of ABC superfamily [K09810; EC 7.6.2.-]
* ccmD (YPC_1488): putative heme exporter protein D [K02196]
* ccmC (YPC_1487): putative heme exporter protein C [K02195]
* ccmB (YPC_1486): heme exporter protein B [K02194]
* ccmA (YPC_1485): putative heme exporter protein A [K02193; EC 7.6.2.5]
* YPC_4295: putative ABC transporter ATP-binding protein [K06861; EC 7.5.2.5]
* ftsX (YPC_0423): putative transporter subunit: membrane component of ABC superfamily [K09811]
* ftsE (YPC_0422): putative transporter subunit: ATP-binding component of ABC superfamily [K09812]
* YPC_0774: ABC-transporter transmembrane protein [K14698; EC 7.-.-.-]
* YPC_0775: ABC-transporter transmembrane protein [K14699; EC 7.-.-.-]
* msbA (YPC_2775): lipid transporter subunit of ABC superfamily; membrane component [K11085; EC 7.5.2.6]
* mdlA (YPC_3428): putative ATP-binding component of multidrug ABC transporter [K18889]
* mdlB (YPC_3427): putative ATP-binding component of multidrug ABC transporter [K18890]
* YPC_0260: putative secretion ATPase [K13409]
* YPC_3289: putative ABC transport protein [K24821]
* YPC_0295: ABC transporter protein [K12536]
* cydC (YPC_2805): transport ATP-binding protein [K16012]
* cydD (YPC_2804): cysteine transporter subunit of ABC superfamily [K16013]
* YPC_1380: putative ABC transporter, ATP-binding protein [K05685; EC 7.6.2.-]
* YPC_2817: Macrolide-specific ABC-type efflux carrier [K05685; EC 7.6.2.-]

The pathway described above: ABC transporters - Yersinia pestis Harbin 35 (biovar Medievalis)
KEGG pathway yph02010
Class: Environmental Information Processing > Membrane transport
